GCA_009680455.1 (dienerlab/2026_strain_course): L-tryptophan biosynthesis
Organism: an organism or community that the file does not name
6 reactions and 6 genes.

- NH3 + Chorismate => H2O + H+ + Pyruvate + Anthranilate in the cytosol. chorismate pyruvate-lyase (amino-accepting; anthranilate-forming) (EC 4.1.3.27), encoded by WKRD01000002_1_172 and WKRD01000002_1_173.
- PRPP + Anthranilate => PPi + H+ + N-5-phosphoribosyl-anthranilate in the cytosol. N-(5-Phospho-D-ribosyl)anthranilate:pyrophosphate phosphoribosyl-transferase (EC 2.4.2.18), encoded by WKRD01000002_1_145.
- N-5-phosphoribosyl-anthranilate <=> 1-(2-carboxyphenylamino)-1-deoxyribulose 5-phosphate in the cytosol. N-(5-Phospho-beta-D-ribosyl)anthranilate ketol-isomerase (EC 5.3.1.24), no gene assigned.
- H+ + 1-(2-carboxyphenylamino)-1-deoxyribulose 5-phosphate => H2O + CO2 + Indoleglycerol phosphate in the cytosol. 1-(2-Carboxyphenylamino)-1-deoxy-D-ribulose-5-phosphate carboxy-lyase(cyclizing) (EC 4.1.1.48), encoded by WKRD01000002_1_171.
- L-Serine + Indoleglycerol phosphate => H2O + L-Tryptophan + Glyceraldehyde3-phosphate in the cytosol. L-serine hydro-lyase [adding 1-C-(indol-3-yl)glycerol 3-phosphate; L-tryptophan and glyceraldehyde-3-phosphate-forming] (EC 4.2.1.20), encoded by WKRD01000002_1_168 and WKRD01000002_1_169.
- L-Glutamine + Chorismate => H+ + Pyruvate + L-Glutamate + Anthranilate in the cytosol. Chorismate pyruvate-lyase (amino-accepting) (EC 4.1.3.27), encoded by WKRD01000002_1_172 and WKRD01000002_1_173.

Genes: WKRD01000002_1_172, WKRD01000002_1_173, WKRD01000002_1_145, WKRD01000002_1_168, WKRD01000002_1_169, WKRD01000002_1_171